One subsystem of Helicobacter pylori 26695_GCF_000307795.1.seed (wupeng1998/PEAR), a genome-scale metabolic model of Helicobacter pylori 26695: 3 reactions.
The model file names no subsystems; reactions are grouped by the subsystem or pathway that their identifiers have in BiGG, VMH, KEGG or MetaCyc, so a group may be only a fragment of its pathway.

1. RXN-8629, EC 1.8.1.4
   DIHYDROLIPOYL-GCVH + NAD -> PROTEIN-LIPOYLLYSINE + NADH + H+  (cytosol)

2. glycine:H-protein-lipoyllysine oxidoreductase (decarboxylating, acceptor-amino-methylating), EC 1.4.4.2
   Glycine + H+ + PROTEIN-LIPOYLLYSINE -> CO2 + AMINOMETHYLDIHYDROLIPOYL-GCVH  (cytosol)

3. [protein]-8-S-aminomethyldihydrolipoyllysine:tetrahydrofolate aminomethyltransferase (ammonia-forming), EC 2.1.2.10
   AMINOMETHYLDIHYDROLIPOYL-GCVH + Tetrahydrofolate -> NH3 + 5-10-Methylenetetrahydrofolate + DIHYDROLIPOYL-GCVH  (cytosol)

Subsystem: glycine biosynthesis II